# Nucleotide metabolism - Streptococcus mitis
KEGG pathway smb01232
Organism: Streptococcus mitis (Prokaryotes > Bacteria > Bacilli > Streptococcus)
Genes are placed on KEGG's reference pathway by orthology. The organism may not use every step.
Class: Pathway map

Deoxyribonucleotide biosynthesis, ADP/GDP/CDP/UDP => dATP/dGTP/dCTP/dUTP (module M00053, complete in this genome):
Step 1: ADP => dADP. dADP + Thioredoxin disulfide + H2O <=> Thioredoxin + ADP (R02017, EC 1.17.4.1). Catalysed by ribonucleoside-diphosphate reductase alpha chain: nrdE (smi_1043); ribonucleoside-diphosphate reductase beta chain: nrdF (smi_1042).
Step 2: dADP <=> dATP. ATP + dADP <=> ADP + dATP (R01137, EC 2.7.4.6). Catalysed by nucleoside-diphosphate kinase: ndk (smi_1845).
Step 3: New starting compound: GDP => dGDP. dGDP + Thioredoxin disulfide + H2O <=> GDP + Thioredoxin (R02019, EC 1.17.4.1). Catalysed by ribonucleoside-diphosphate reductase alpha chain: nrdE; ribonucleoside-diphosphate reductase beta chain: nrdF.
Step 4: dGDP <=> dGTP. ATP + dGDP <=> ADP + dGTP (R01857, EC 2.7.4.6). Catalysed by nucleoside-diphosphate kinase: ndk.
Step 5: New starting compound: CDP => dCDP. dCDP + Thioredoxin disulfide + H2O <=> Thioredoxin + CDP (R02024, EC 1.17.4.1). Catalysed by ribonucleoside-diphosphate reductase alpha chain: nrdE; ribonucleoside-diphosphate reductase beta chain: nrdF.
Step 6: dCDP <=> dCTP. ATP + dCDP <=> ADP + dCTP (R02326, EC 2.7.4.6). Catalysed by nucleoside-diphosphate kinase: ndk.
Step 7: New starting compound: UDP <=> dUDP. dUDP + Thioredoxin disulfide + H2O <=> Thioredoxin + UDP (R02018, EC 1.17.4.1). Catalysed by ribonucleoside-diphosphate reductase alpha chain: nrdE; ribonucleoside-diphosphate reductase beta chain: nrdF.
Step 8: dUDP <=> dUTP. ATP + dUDP <=> ADP + dUTP (R02331, EC 2.7.4.6). Catalysed by nucleoside-diphosphate kinase: ndk.

Pyrimidine deoxyribonucleotide biosynthesis, UDP => dTTP (module M00938, complete in this genome):
Step 1: UDP <=> dUDP. Reaction R02018 (nrdE, nrdF), as in step 7 of module M00053.
Step 2: dUDP <=> dUTP. Reaction R02331 (ndk), as in step 8 of module M00053.
Step 3: dUTP => dUMP. dUTP + H2O <=> dUMP + Diphosphate (R02100, EC 3.6.1.23). Catalysed by dUTP diphosphatase: dut (smi_0026).
Step 4: dUMP => dTMP. dUMP + 5,10-Methylenetetrahydrofolate <=> Dihydrofolate + dTMP (R02101, EC 2.1.1.45). Catalysed by thymidylate synthase: smi_1477.
Step 5: dTMP => dTDP. ATP + dTMP <=> ADP + dTDP (R02094, EC 2.7.4.9). Catalysed by dTMP kinase: tmk (smi_0938).
Step 6: dTDP <=> dTTP. ATP + dTDP <=> ADP + dTTP (R02093, EC 2.7.4.6). Catalysed by nucleoside-diphosphate kinase: ndk.

Guanine ribonucleotide biosynthesis, IMP => GDP,GTP (module M00050, complete in this genome):
Step 1: IMP => Xanthosine 5'-phosphate. IMP + NAD+ + H2O <=> Xanthosine 5'-phosphate + NADH + H+ (R01130, EC 1.1.1.205). Catalysed by IMP dehydrogenase: guaB (smi_2075).
Step 2: Xanthosine 5'-phosphate => GMP. ATP + Xanthosine 5'-phosphate + Ammonia <=> AMP + Diphosphate + GMP (R01230, EC 6.3.5.2). Catalysed by GMP synthase (glutamine-hydrolysing): smi_0878, guaA (smi_1342). Alternatively: ATP + Xanthosine 5'-phosphate + L-Glutamine + H2O <=> AMP + Diphosphate + GMP + L-Glutamate (R01231, EC 6.3.5.2). Catalysed by GMP synthase (glutamine-hydrolysing): smi_0878, guaA.
Step 3: GMP <=> GDP. ATP + GMP <=> ADP + GDP (R00332, EC 2.7.4.8). Catalysed by guanylate kinase: smi_1628.
Step 4: GDP <=> GTP. ATP + GDP <=> ADP + GTP (R00330, EC 2.7.4.6). Catalysed by nucleoside-diphosphate kinase: ndk.

Pyrimidine ribonucleotide biosynthesis, UMP => UDP/UTP,CDP/CTP (module M00052, complete in this genome):
Step 1: UMP <=> UDP. ATP + UMP <=> ADP + UDP (R00158, EC 2.7.4.22). Catalysed by uridylate kinase: pyrH (smi_0949).
Step 2: UDP <=> UTP. ATP + UDP <=> ADP + UTP (R00156, EC 2.7.4.6). Catalysed by nucleoside-diphosphate kinase: ndk.
Step 3: UTP => CTP. ATP + UTP + Ammonia <=> ADP + Orthophosphate + CTP (R00571, EC 6.3.4.2). Catalysed by CTP synthase: pyrG (smi_0401). Alternatively: ATP + UTP + L-Glutamine + H2O <=> ADP + Orthophosphate + CTP + L-Glutamate (R00573, EC 6.3.4.2). Catalysed by CTP synthase: pyrG.
Step 4: CTP <=> CDP. ATP + CDP <=> ADP + CTP (R00570, EC 2.7.4.6). Catalysed by nucleoside-diphosphate kinase: ndk.

Adenine ribonucleotide biosynthesis, IMP => ADP,ATP (module M00049, complete in this genome):
Step 1: IMP => N6-(1,2-Dicarboxyethyl)-AMP. GTP + IMP + L-Aspartate <=> GDP + Orthophosphate + N6-(1,2-Dicarboxyethyl)-AMP (R01135, EC 6.3.4.4). Catalysed by adenylosuccinate synthase: purA (smi_0022).
Step 2: N6-(1,2-Dicarboxyethyl)-AMP => AMP. N6-(1,2-Dicarboxyethyl)-AMP <=> Fumarate + AMP (R01083, EC 4.3.2.2). Catalysed by adenylosuccinate lyase: purB (smi_0076).
Step 3: AMP <=> ADP. ATP + AMP <=> 2 ADP (R00127, EC 2.7.4.3). Catalysed by adenylate kinase: adk (smi_1884).
Step 4: ADP <=> ATP. ATP + NDP <=> ADP + Nucleoside triphosphate (R00331, EC 2.7.4.6). Catalysed by nucleoside-diphosphate kinase: ndk.

Further reactions:
* Inosine <=> Hypoxanthine. Inosine + Orthophosphate <=> Hypoxanthine + alpha-D-Ribose 1-phosphate (R01863, EC 2.4.2.1). Catalysed by purine-nucleoside phosphorylase: pnp (smi_0876); purine-nucleoside phosphorylase: deoD (smi_0879).
* Guanosine <=> Guanine. Guanosine + Orthophosphate <=> Guanine + alpha-D-Ribose 1-phosphate (R02147, EC 2.4.2.1). Catalysed by purine-nucleoside phosphorylase: pnp; purine-nucleoside phosphorylase: deoD.
* Adenine <=> AMP. AMP + Diphosphate <=> Adenine + 5-Phospho-alpha-D-ribose 1-diphosphate (R00190, EC 2.4.2.7). Catalysed by adenine phosphoribosyltransferase: smi_1567.
* Hypoxanthine => IMP. IMP + Diphosphate <=> Hypoxanthine + 5-Phospho-alpha-D-ribose 1-diphosphate (R01132, EC 2.4.2.8). Catalysed by hypoxanthine phosphoribosyltransferase: hgt (smi_0011).
* GMP => IMP. IMP + Ammonia + NADP+ <=> GMP + NADPH + H+ (R01134, EC 1.7.1.7). Catalysed by GMP reductase: guaC (smi_1212).
* Deoxyguanosine <=> Guanine. Deoxyguanosine + Orthophosphate <=> Guanine + 2-Deoxy-D-ribose 1-phosphate (R01969, EC 2.4.2.1). Catalysed by purine-nucleoside phosphorylase: pnp; purine-nucleoside phosphorylase: deoD.
* Guanine => GMP. GMP + Diphosphate <=> Guanine + 5-Phospho-alpha-D-ribose 1-diphosphate (R01229, EC 2.4.2.22, 2.4.2.8). Catalysed by hypoxanthine phosphoribosyltransferase: hgt; xanthine phosphoribosyltransferase: xpt (smi_0528).
* dGMP <=> dGDP. ATP + dGMP <=> ADP + dGDP (R02090, EC 2.7.4.8). Catalysed by guanylate kinase: smi_1628.
* Uracil => UMP. UMP + Diphosphate <=> Uracil + 5-Phospho-alpha-D-ribose 1-diphosphate (R00966, EC 2.4.2.9). Catalysed by uracil phosphoribosyltransferase: upp (smi_1418); pyrimidine operon attenuation protein / uracil phosphoribosyltransferase: pyrR (smi_1236).
* UMP => Uridine. UMP + H2O <=> Uridine + Orthophosphate (R00963, EC 3.1.3.-). Catalysed by pyrimidine 5'-nucleotidase: smi_1054.
* Uridine => UMP. ATP + Uridine <=> ADP + UMP (R00964, EC 2.7.1.48). Catalysed by uridine kinase: udK (smi_1013), smi_1908.
* Uridine => UMP. GTP + Uridine <=> GDP + UMP (R00968, EC 2.7.1.48). Catalysed by uridine kinase: udK, smi_1908.
* Uridine <=> Uracil. Uridine + Orthophosphate <=> Uracil + alpha-D-Ribose 1-phosphate (R01876, EC 2.4.2.2). Catalysed by pyrimidine-nucleoside phosphorylase: deoA (smi_0889).
* CMP => Cytidine. CMP + H2O <=> Cytidine + Orthophosphate (R00511, EC 3.1.3.-). Catalysed by pyrimidine 5'-nucleotidase: smi_1054.
* Cytidine => CMP. ATP + Cytidine <=> ADP + CMP (R00513, EC 2.7.1.48). Catalysed by uridine kinase: udK, smi_1908.
* CMP <=> CDP. ATP + CMP <=> ADP + CDP (R00512, EC 2.7.4.25). Catalysed by CMP/dCMP kinase: smi_0672.
* Cytidine => CMP. GTP + Cytidine <=> GDP + CMP (R00517, EC 2.7.1.48). Catalysed by uridine kinase: udK, smi_1908.
* Cytidine => Uridine. Cytidine + H2O <=> Uridine + Ammonia (R01878, EC 3.5.4.5). Catalysed by cytidine deaminase: cdd (smi_0891).
* Cytidine <=> Cytosine. Cytidine + Orthophosphate <=> Cytosine + alpha-D-Ribose 1-phosphate (R02296, EC 2.4.2.2). Catalysed by pyrimidine-nucleoside phosphorylase: deoA.
* dCMP => dUMP. dCMP + H2O <=> dUMP + Ammonia (R01663, EC 3.5.4.12). Catalysed by dCMP deaminase: comEB (smi_1420).
* dUMP => dUDP. ATP + dUMP <=> ADP + dUDP (R02098, EC 2.7.4.9). Catalysed by dTMP kinase: tmk.
* dUMP => Deoxyuridine. dUMP + H2O <=> Deoxyuridine + Orthophosphate (R02102, EC 3.1.3.-). Catalysed by pyrimidine 5'-nucleotidase: smi_1054.
* Deoxyuridine => dUMP. ATP + Deoxyuridine <=> ADP + dUMP (R02099, EC 2.7.1.21). Catalysed by thymidine kinase: tdk (smi_1129).
* dCMP => Deoxycytidine. dCMP + H2O <=> Deoxycytidine + Orthophosphate (R01664, EC 3.1.3.-). Catalysed by pyrimidine 5'-nucleotidase: smi_1054.
* dCMP <=> dCDP. ATP + dCMP <=> ADP + dCDP (R01665, EC 2.7.4.25). Catalysed by CMP/dCMP kinase: smi_0672.
* Deoxycytidine => Deoxyuridine. Deoxycytidine + H2O <=> Deoxyuridine + Ammonia (R02485, EC 3.5.4.5). Catalysed by cytidine deaminase: cdd.
* dTMP => Thymidine. dTMP + H2O <=> Thymidine + Orthophosphate (R01569, EC 3.1.3.-). Catalysed by pyrimidine 5'-nucleotidase: smi_1054.
* Thymidine => dTMP. ATP + Thymidine <=> ADP + dTMP (R01567, EC 2.7.1.21). Catalysed by thymidine kinase: tdk.
* Thymidine <=> Thymine. Thymidine + Orthophosphate <=> Thymine + 2-Deoxy-D-ribose 1-phosphate (R01570, EC 2.4.2.2). Catalysed by pyrimidine-nucleoside phosphorylase: deoA.
* Adenosine <=> Adenine. Adenosine + Orthophosphate <=> Adenine + alpha-D-Ribose 1-phosphate (R01561, EC 2.4.2.1). Catalysed by purine-nucleoside phosphorylase: pnp; purine-nucleoside phosphorylase: deoD.
* Xanthine => Xanthosine 5'-phosphate. Xanthosine 5'-phosphate + Diphosphate <=> Xanthine + 5-Phospho-alpha-D-ribose 1-diphosphate (R02142, EC 2.4.2.22, 2.4.2.8). Catalysed by hypoxanthine phosphoribosyltransferase: hgt; xanthine phosphoribosyltransferase: xpt.
* Xanthosine <=> Xanthine. Xanthosine + Orthophosphate <=> Xanthine + alpha-D-Ribose 1-phosphate (R02297, EC 2.4.2.1). Catalysed by purine-nucleoside phosphorylase: pnp; purine-nucleoside phosphorylase: deoD.
* ATP => dATP. ATP + Formate <=> dATP + CO2 + H2O (R11634, EC 1.1.98.6). Catalysed by ribonucleoside-triphosphate reductase (formate): nrdD (smi_1912).
* GTP => dGTP. GTP + Formate <=> dGTP + CO2 + H2O (R11633, EC 1.1.98.6). Catalysed by ribonucleoside-triphosphate reductase (formate): nrdD.
* UTP => dUTP. UTP + Formate <=> dUTP + CO2 + H2O (R11635, EC 1.1.98.6). Catalysed by ribonucleoside-triphosphate reductase (formate): nrdD.
* CTP => dCTP. CTP + Formate <=> dCTP + CO2 + H2O (R11636, EC 1.1.98.6). Catalysed by ribonucleoside-triphosphate reductase (formate): nrdD.
* XTP => Xanthosine 5'-phosphate. XTP + H2O <=> Xanthosine 5'-phosphate + Diphosphate (R02720, EC 3.6.1.66). Catalysed by XTP/dITP diphosphohydrolase: smi_0333.
* dIDP <=> dITP. ATP + dIDP <=> ADP + dITP (R03530, EC 2.7.4.6). Catalysed by nucleoside-diphosphate kinase: ndk.
* dITP => 2'-Deoxyinosine 5'-phosphate. dITP + H2O <=> 2'-Deoxyinosine 5'-phosphate + Diphosphate (R03531, EC 3.6.1.66). Catalysed by XTP/dITP diphosphohydrolase: smi_0333.
* Deoxyinosine <=> Hypoxanthine. Deoxyinosine + Orthophosphate <=> Hypoxanthine + 2-Deoxy-D-ribose 1-phosphate (R02748, EC 2.4.2.1). Catalysed by purine-nucleoside phosphorylase: pnp; purine-nucleoside phosphorylase: deoD.
* IDP <=> ITP. ATP + IDP <=> ADP + ITP (R00722, EC 2.7.4.6). Catalysed by nucleoside-diphosphate kinase: ndk.
* dAMP <=> dADP. ATP + dAMP <=> ADP + dADP (R01547, EC 2.7.4.3). Catalysed by adenylate kinase: adk.
* Deoxyadenosine <=> Adenine. Deoxyadenosine + Orthophosphate <=> Adenine + 2-Deoxy-D-ribose 1-phosphate (R02557, EC 2.4.2.1). Catalysed by purine-nucleoside phosphorylase: pnp; purine-nucleoside phosphorylase: deoD.

Modules complete in this genome:
* Adenine ribonucleotide biosynthesis, IMP => ADP,ATP (M00049)
* Guanine ribonucleotide biosynthesis, IMP => GDP,GTP (M00050)
* Pyrimidine ribonucleotide biosynthesis, UMP => UDP/UTP,CDP/CTP (M00052)
* Deoxyribonucleotide biosynthesis, ADP/GDP/CDP/UDP => dATP/dGTP/dCTP/dUTP (M00053)
* Pyrimidine deoxyribonucleotide biosynthesis, UDP => dTTP (M00938)
